One subsystem of KBase model GCF_000006905.1, a genome-scale metabolic model of Caulobacter vibrioides CB15: 9 reactions and 6 genes.
The model file names no subsystems; reactions are grouped by the subsystem or pathway that their identifiers have in BiGG, VMH, KEGG or MetaCyc, so a group may be only a fragment of its pathway.

1. D-ribulose 5-phosphate formate-lyase (L-3,4-dihydroxybutan-2-one 4-phosphate-forming), EC 4.1.99.12
   D-Ribulose5-phosphate → Formate + H+ + 3-4-dihydroxy-2-butanone4-phosphate  (cytosol)
   Genes: CC_0887

2. 5-amino-6-(D-ribitylamino)uracil butanedionetransferase, EC 2.5.1.78
   4--1-D-Ribitylamino-5-aminouracil + 3-4-dihydroxy-2-butanone4-phosphate ⇌ 2 H2O + Phosphate + H+ + 6-7-Dimethyl-8--1-D-ribityllumazine  (cytosol)
   Genes: CC_0888 and CC_1359

3. 6,7-Dimethyl-8-(1-D-ribityl)lumazine:6,7-dimethyl-8-(1-D-ribityl)lumazine 2,3-butanediyltransferase, EC 2.5.1.9
   H+ + 2 6-7-Dimethyl-8--1-D-ribityllumazine → Riboflavin + 4--1-D-Ribitylamino-5-aminouracil  (cytosol)
   Genes: CC_0886

4. ATP:riboflavin 5'-phosphotransferase, EC 2.7.1.26
   ATP + Riboflavin ⇌ ADP + FMN + H+  (cytosol)
   Genes: CC_0703

5. ATP:FMN adenylyltransferase, EC 2.7.7.2
   ATP + FMN → PPi + FAD  (cytosol)
   Genes: CC_0703

6. GTP 7,8-8,9-dihydrolase (diphosphate-forming), EC 3.5.4.25
   3 H2O + GTP → PPi + Formate + 3 H+ + 2,5-Diamino-6-(5'-phosphoribosylamino)-4-pyrimidineone  (cytosol)
   Genes: CC_0887

7. 2,5-Diamino-6-hydroxy-4-(5-phosphoribosylamino)-pyrimidine 2-aminohydrolase, EC 3.5.4.26
   H2O + H+ + 2,5-Diamino-6-(5'-phosphoribosylamino)-4-pyrimidineone → NH3 + 5-Amino-6--5-phosphoribosylaminouracil  (cytosol)
   Genes: CC_0885

8. 5-amino-6-(5-phosphoribitylamino)uracil:NADP+ 1'-oxidoreductase, EC 1.1.1.193
   NADP + 5-Amino-6--5-phosphoribitylaminouracil ⇌ NADPH + H+ + 5-Amino-6--5-phosphoribosylaminouracil  (cytosol)
   Genes: CC_0885

9. pyrimidine phosphatase, EC 3.1.3.-, 3.1.3.104
   H2O + 5-Amino-6--5-phosphoribitylaminouracil → Phosphate + 4--1-D-Ribitylamino-5-aminouracil  (cytosol)

Subsystem: Riboflavin metabolism